One subsystem of Chalmers_halov2 (helloftroy/PhD-Programs), a genome-scale metabolic model of an organism or community that the file does not name: 5 reactions and 6 genes.
The model file names no subsystems; reactions are grouped by the subsystem or pathway that their identifiers have in BiGG, VMH, KEGG or MetaCyc, so a group may be only a fragment of its pathway.

- 2-Oxoglutarate + L-Phenylalanine <-> Phenylpyruvate + L-Glutamate in the cytosol. Phenylalanine transaminase, encoded by TD01GL000683 or TD01GL001646.
- 2-hydroxy-6-ketononatrienedioate + H2O -> 2-Oxopent-4-enoate + Fumarate + H+ in the cytosol. 2-hydroxy-6-ketononotrienedioate hydrolase, encoded by TD01GL001779.
- H2O + 2-Oxopent-4-enoate -> 4-Hydroxy-2-oxopentanoate in the cytosol. 2-oxopent-4-enoate hydratase, encoded by TD01GL000434.
- 4-Hydroxy-2-oxopentanoate -> Acetaldehyde + Pyruvate in the cytosol. 4-hydroxy-2-oxopentanoate aldolase, encoded by TD01GL000436.
- H2O + Phenylacetyl-CoA -> CoA + Phenylacetic acid + H+ in the cytosol. phenylacetyl-CoA thioesterase, encoded by TD01GL003532.

Genes: TD01GL000683, TD01GL001646, TD01GL000434, TD01GL000436, TD01GL001779, TD01GL003532

Subsystem: Phenylalanine metabolism